One subsystem of Model Exported from COBRA Toolbox (emilpaulitz/PCM), a genome-scale metabolic model of Arabidopsis thaliana: 3 reactions and 3 genes.

reaction | equation | compartment | EC | gene rule | PMID
ATP:dCDP phosphotransferase | Adenosine 5-triphosphate + H+, proton + dCDP <=> Adenosine 5-diphosphate + dCTP | chloroplast | 2.7.4.6 | NDPK3 [At4g11010] or NDPK2 [At5g63310] or AT4G23900 [At4g23900] | -
ATP:dTDP phosphotransferase | Adenosine 5-triphosphate + H+, proton + dTDP <=> Adenosine 5-diphosphate + dTTP | chloroplast | 2.7.4.6 | NDPK3 [At4g11010] or NDPK2 [At5g63310] or AT4G23900 [At4g23900] | -
ATP:dTMP phosphotransferase | Adenosine 5-triphosphate + H+, proton + dTMP => Adenosine 5-diphosphate + dTDP | chloroplast | 2.7.4.12, 2.7.4.9 | - | -

Genes: NDPK3, NDPK2, AT4G23900

Subsystem: MetaCyc:pyrimidine deoxyribonucleotide phosphorylation